# Cardiolipin Biosynthesis CL(i-12:0/i-19:0/a-21:0/i-17:0) (SMP0053407, PW054315)

Organism: Homo sapiens
Category: Disease

## Summary
Cardiolipin (CL) is an important component of the inner mitochondrial membrane where it constitutes about 20% of the total lipid composition. It is essential for the optimal function of numerous enzymes that are involved in mitochondrial energy metabolism. (Wikipedia) Cardiolipin biosynthesis occurs mainly in the mitochondria, but there also exists an alternative synthesis route for CDP-diacylglycerol that takes place in the endoplasmic reticulum. This second route may supplement this pathway. All membrane-localized enzymes are coloured dark green in the image. First, dihydroxyacetone phosphate (or glycerone phosphate) from glycolysis is used by the cytosolic enzyme glycerol-3-phosphate dehydrogenase [NAD(+)] to synthesize sn-glycerol 3-phosphate. Second, the mitochondrial outer membrane enzyme glycerol-3-phosphate acyltransferase esterifies an acyl-group to the sn-1 position of sn-glycerol 3-phosphate to form 1-acyl-sn-glycerol 3-phosphate (lysophosphatidic acid or LPA). Third, the enzyme 1-acyl-sn-glycerol-3-phosphate acyltransferase converts LPA into phosphatidic acid (PA or 1,2-diacyl-sn-glycerol 3-phosphate) by esterifying an acyl-group to the sn-2 position of the glycerol backbone. PA is then transferred to the inner mitochondrial membrane to continue cardiolipin synthesis. Fourth, magnesium-dependent phosphatidate cytidylyltransferase catalyzes the conversion of PA into CDP-diacylglycerol. Fifth, CDP-diacylglycerol--glycerol-3-phosphate 3-phosphatidyltransferase synthesizes phosphatidylglycerophosphate (PGP). Sixth, phosphatidylglycerophosphatase and protein-tyrosine phosphatase dephosphorylates PGP to form phosphatidylglycerol (PG). Last, cardiolipin synthase catalyzes the synthesis of cardiolipin by transferring a phosphatidyl group from a second CDP-diacylglycerol to PG. It requires a divalent metal cation cofactor. Newly synthesized cardiolipins undergo remodeling, a process carried out by the enzyme tafazzin. A mutated tafazzin gene disrupts this post-synthetic remodeling and causes Barth syndrome (BTHS), an X-linked human disease (PMID: 16973164). BTHS patients seem to lack acyl specificity and consequently, many potential cardiolipin species can exist (PMID: 16226238).

## Steps
1. NADH + Dihydroxyacetone phosphate + Hydrogen Ion => NAD + Glycerol 3-phosphate; enzyme: Glycerol-3-phosphate dehydrogenase [NAD(+)], cytoplasmic (GPD1)
2. Isododecanoyl-CoA + Glycerol 3-phosphate => Coenzyme A + LPA(i-12:0/0:0); enzyme: Glycerol-3-phosphate acyltransferase 1, mitochondrial (GPAM)
3. LPA(i-12:0/0:0) + Isononadecanoyl-CoA => Coenzyme A + PA(i-12:0/i-19:0); enzyme: 1-acyl-sn-glycerol-3-phosphate acyltransferase epsilon (AGPAT5)
4. Cytidine triphosphate + PA(i-12:0/i-19:0) => CDP-DG(i-12:0/i-19:0) + Pyrophosphate; enzyme: Phosphatidate cytidylyltransferase 2 (CDS2); EC 2.7.7.41
5. CDP-DG(i-12:0/i-19:0) + Glycerol 3-phosphate => Cytidine monophosphate + PGP(i-12:0/i-19:0); enzyme: CDP-diacylglycerol--glycerol-3-phosphate 3-phosphatidyltransferase, mitochondrial (PGS1); EC 2.7.8.5
6. Water + PGP(i-12:0/i-19:0) => PG(i-12:0/i-19:0) + Phosphate; enzyme: Phosphatidylglycerophosphatase and protein-tyrosine phosphatase 1 (PTPMT1)
7. PG(i-12:0/i-19:0) + CDP-DG(a-21:0/i-17:0) => Cytidine monophosphate + CL(i-12:0/i-19:0/a-21:0/i-17:0); enzyme: Cardiolipin synthase (CRLS1)

## Linked pathways
Glycolysis via Dihydroxyacetone phosphate

## Proteins
Phosphatidate cytidylyltransferase 2 (CDS2, O95674); Cardiolipin synthase (CRLS1, Q9UJA2); CDP-diacylglycerol--glycerol-3-phosphate 3-phosphatidyltransferase, mitochondrial (PGS1, Q32NB8); Glycerol-3-phosphate acyltransferase 1, mitochondrial (GPAM, Q9HCL2); Glycerol-3-phosphate dehydrogenase [NAD(+)], cytoplasmic (GPD1, P21695); Phosphatidylglycerophosphatase and protein-tyrosine phosphatase 1 (PTPMT1, Q8WUK0); 1-acyl-sn-glycerol-3-phosphate acyltransferase epsilon (AGPAT5, Q9NUQ2)

## Metabolites
CDP-DG(a-21:0/i-17:0); CDP-DG(i-12:0/i-19:0); CL(i-12:0/i-19:0/a-21:0/i-17:0); Coenzyme A; Cytidine monophosphate; Cytidine triphosphate; Dihydroxyacetone phosphate; Glycerol 3-phosphate; Hydrogen Ion; Isododecanoyl-CoA; Isononadecanoyl-CoA; LPA(i-12:0/0:0); NAD; NADH; PA(i-12:0/i-19:0); PG(i-12:0/i-19:0); PGP(i-12:0/i-19:0); Phosphate; Pyrophosphate; Water

## References
PMID 16678169, PMID 21173190, PMID 22409430, PMID 18238778, PMID 16460752, PMID 24549054, PMID 7772607, PMID 14702039, PMID 17974005